Ribosome - Janthinobacterium sp. 1_2014MBL_MicDiv
KEGG pathway jaz03010
Organism: Janthinobacterium sp. 1_2014MBL_MicDiv (Prokaryotes > Bacteria > Betaproteobacteria > Janthinobacterium)
Projected from a reference pathway through KEGG orthologs, so not all of it need apply to this organism.
Class: Genetic Information Processing > Translation

Genes:
  rpsA (YQ44_20255): 30S ribosomal protein S1 [K02945]
  YQ44_14725: 30S ribosomal protein S2 [K02967]
  YQ44_24930: 30S ribosomal protein S3 [K02982]
  YQ44_24850: 30S ribosomal protein S4 [K02986]
  YQ44_24880: 30S ribosomal protein S5 [K02988]
  YQ44_05665: 30S ribosomal protein S6 [K02990]
  YQ44_25010: 30S ribosomal protein S7 [K02992]
  YQ44_24895: 30S ribosomal protein S8 [K02994]
  YQ44_23240: 30S ribosomal protein S9 [K02996]
  rpsJ (YQ44_24995): 30S ribosomal protein S10 [K02946]
  YQ44_24855: 30S ribosomal protein S11 [K02948]
  YQ44_25015: 30S ribosomal protein S12 [K02950]
  YQ44_24860: 30S ribosomal protein S13 [K02952]
  YQ44_07085: 30S ribosomal protein S15 [K02956]
  YQ44_24915: 30S ribosomal protein S17 [K02961]
  YQ44_05675: 30S ribosomal protein S18 [K02963]
  YQ44_24940: 30S ribosomal protein S19 [K02965]
  YQ44_03190: 30S ribosomal protein S21 [K02970]
  YQ44_25185: 50S ribosomal protein L1 [K02863]
  YQ44_24955: 50S ribosomal protein L3 [K02906]
  YQ44_24950: 50S ribosomal protein L4 [K02926]
  YQ44_24900: 50S ribosomal protein L5 [K02931]
  YQ44_24890: 50S ribosomal protein L6 [K02933]
  rplL (YQ44_25175): 50S ribosomal protein L7/L12 [K02935]
  YQ44_05680: 50S ribosomal protein L9 [K02939]
  YQ44_25180: 50S ribosomal protein L10 [K02864]
  YQ44_25190: 50S ribosomal protein L11 [K02867]
  YQ44_23245: 50S ribosomal protein L13 [K02871]
  YQ44_24910: 50S ribosomal protein L14 [K02874]
  YQ44_24875: 50S ribosomal protein L15 [K02876]
  YQ44_24925: 50S ribosomal protein L16 [K02878]
  YQ44_24840: 50S ribosomal protein L17 [K02879]
  YQ44_24885: 50S ribosomal protein L18 [K02881]
  YQ44_20700: 50S ribosomal protein L19 [K02884]
  rplT (YQ44_08965): 50S ribosomal protein L20 [K02887]
  YQ44_24935: 50S ribosomal protein L22 [K02890]
  rplW (YQ44_24945): 50S ribosomal protein L23 [K02892]
  rplX (YQ44_24905): 50S ribosomal protein L24 [K02895]
  rpmB (YQ44_04115): 50S ribosomal protein L28 [K02902]
  YQ44_24920: 50S ribosomal protein L29 [K02904]
  rpmF (YQ44_07865): 50S ribosomal protein L32 [K02911]
  rpmG (YQ44_04110): 50S ribosomal protein L33 [K02913]
  YQ44_00155: 16S ribosomal RNA [K01977]
  YQ44_00215: 16S ribosomal RNA [K01977]
  YQ44_22230: 16S ribosomal RNA [K01977]
  YQ44_27175: 16S ribosomal RNA [K01977]
  YQ44_22335: 16S ribosomal RNA [K01977]
  YQ44_23670: 16S ribosomal RNA [K01977]
  YQ44_19435: 16S ribosomal RNA [K01977]
  YQ44_27150: 16S ribosomal RNA [K01977]
  YQ44_22215: 23S ribosomal RNA [K01980]
  YQ44_27165: 23S ribosomal RNA [K01980]
  YQ44_00170: 23S ribosomal RNA [K01980]
  YQ44_27190: 23S ribosomal RNA [K01980]
  YQ44_00230: 23S ribosomal RNA [K01980]
  YQ44_19420: 23S ribosomal RNA [K01980]
  YQ44_22320: 23S ribosomal RNA [K01980]
  YQ44_23655: 23S ribosomal RNA [K01980]
  YQ44_00175: 5S ribosomal RNA [K01985]
  YQ44_00235: 5S ribosomal RNA [K01985]
  YQ44_19415: 5S ribosomal RNA [K01985]
  YQ44_22210: 5S ribosomal RNA [K01985]
  YQ44_22315: 5S ribosomal RNA [K01985]
  YQ44_23645: 5S ribosomal RNA [K01985]
  YQ44_23650: 5S ribosomal RNA [K01985]
  YQ44_27170: 5S ribosomal RNA [K01985]
  YQ44_27195: 5S ribosomal RNA [K01985]
